AGORA2 Escherichia coli KTE39: Galactose metabolism
Organism: Escherichia coli KTE39
15 reactions and 24 genes.

- 6-Phospho-D-galactose <-> D-Tagatose 6-phosphate in the cytosol. galactose-6-phosphate isomerase (EC 5.3.1.26), encoded by WP_000151731.1 or WG9_RS21675.
- Galactitol 1-phosphate + Nicotinamide adenine dinucleotide <-> proton + Nicotinamide adenine dinucleotide - reduced + D-Tagatose 6-phosphate in the cytosol. Galactitol-1-phosphate dehydrogenase (EC 1.1.1.251), encoded by (WG9_RS10430 or WP_000844230.1) or (WP_000844230.1 or WG9_RS10430).
- D-Galactonate -> 2-Dehydro-3-deoxy-D-galactonate + Water in the cytosol. galactonate dehydratase (EC 4.2.1.6), encoded by WG9_RS02230 or WG9_RS02230.
- 2-Dehydro-3-deoxy-D-galactonate + ATP -> 2-Dehydro-3-deoxy-D-galactonate 6-phosphate + ADP + proton in the cytosol. 2-dehydro-3-deoxygalactonokinase (EC 2.7.1.58), encoded by WG9_RS01485 or WG9_RS02220.
- 2-Dehydro-3-deoxy-D-galactonate 6-phosphate <-> Glyceraldehyde 3-phosphate + Pyruvate in the cytosol. 2-dehydro-3-deoxy-6-phosphogalactonate aldolase (EC 4.1.2.21), encoded by (WG9_RS01490 or WG9_RS02225) or WG9_RS05515.
- D-Tagatose 1,6-biphosphate <-> Dihydroxyacetone phosphate + Glyceraldehyde 3-phosphate in the cytosol. Tagatose-bisphosphate aldolase (EC 4.1.2.40), encoded by WG9_RS05155.
- Galactitol 1-phosphate + Nicotinamide adenine dinucleotide <-> L-Tagatose 6-phosphate + Nicotinamide adenine dinucleotide - reduced in the cytosol. galactitol-1-phosphate:NAD+ oxidoreductase, encoded by WP_000844230.1 or WG9_RS10430.
- 3-Ketolactose + Water <-> 3-Keto-beta-D-galactose + beta D-glucose in the cytosol. 3-Ketolactose galactohydrolase, encoded by WG9_RS19585 or WP_000177874.1.
- Water + Lactose -> D-Galactose + D-glucose in the cytosol. b-galactosidase (EC 3.2.1.23), encoded by (WP_000177874.1 or WG9_RS19585) or (WP_000177874.1 or WG9_RS19585).
- ATP + D-Galactose -> ADP + D-galactopyranose 1-phosphate + proton in the cytosol. Galactokinase (EC 2.7.1.6), encoded by WG9_RS17905 or WP_000053414.1.
- D-galactopyranose 1-phosphate + proton + UTP <-> Diphosphate + UDP-D-galactose(2-) in the cytosol. Galactose-1-Phosphate Uridylyltransferase (EC 2.7.7.10, 2.7.7.64), encoded by WP_000191503.1 or WG9_RS17900.
- UDPglucose <-> UDP-D-galactose(2-) in the cytosol. UDPglucose 4-Epimerase (EC 5.1.3.2), encoded by WG9_RS17895 or WP_001265442.1.
- D-galactopyranose 1-phosphate + UDPglucose <-> D-Glucose 1-phosphate + UDP-D-galactose(2-) in the cytosol. UDPglucose-Hexose-1-Phosphate Uridylyltransferase (EC 2.7.7.12), no gene assigned.
- D-Glucose 1-phosphate + proton + UTP <-> Diphosphate + UDPglucose in the cytosol. UTP-Glucose-1-Phosphate Uridylyltransferase (EC 2.7.7.9), encoded by WP_000718995.1 or WP_000183060.1 or WG9_RS14875 or WG9_RS10660.
- 1,4-Lactone + Water <-> 4-Hydroxyacid + proton in the cytosol. 1,4-Lactone hydroxyacylhydrolase, encoded by WP_000635528.1.

Genes: WG9_RS01485, WG9_RS02220, WG9_RS01490, WG9_RS02225, WG9_RS05515, WP_000151731.1, WG9_RS21675, WG9_RS02230, WG9_RS17905, WP_000053414.1, WP_000191503.1, WG9_RS17900, WP_000718995.1, WP_000183060.1, WG9_RS14875, WG9_RS10660, WG9_RS10430, WP_000844230.1, WG9_RS19585, WP_000177874.1, WP_000635528.1, WG9_RS05155, WG9_RS17895, WP_001265442.1